A KEGG organism pathway
Organism: Bacillus megaterium WSH-002 (Prokaryotes > Bacteria > Bacilli > Priestia)
The steps and any description are KEGG's general ones. This genome's genes are matched to them by orthology.

## Reaction sequence 1
1. D-Galactose <=> alpha-D-Galactose (R10619, EC 5.1.3.3). Catalysed by aldose 1-epimerase: galM (BMWSH_3396).
2. alpha-D-Galactose => alpha-D-Galactose 1-phosphate. ATP + alpha-D-Galactose <=> ADP + alpha-D-Galactose 1-phosphate (R01092, EC 2.7.1.6). Catalysed by galactokinase: galK (BMWSH_4567).
3. alpha-D-Galactose 1-phosphate + UDP-glucose <=> UDP-alpha-D-galactose + D-Glucose 1-phosphate. UDP-glucose + alpha-D-Galactose 1-phosphate <=> D-Glucose 1-phosphate + UDP-alpha-D-galactose (R00955, EC 2.7.7.12). Catalysed by UDPglucose--hexose-1-phosphate uridylyltransferase: galT (BMWSH_4566).
4. UDP-alpha-D-galactose <=> UDP-glucose. UDP-glucose <=> UDP-alpha-D-galactose (R00291, EC 5.1.3.2). Catalysed by UDP-glucose 4-epimerase: galE (BMWSH_4205), wcaG (BMWSH_p10054), BMWSH_4562.

## Further reactions
D-Tagatose 6-phosphate <=> D-Tagatose 1,6-bisphosphate. D-Tagatose 6-phosphate + ATP <=> D-Tagatose 1,6-bisphosphate + ADP (R03236, EC 2.7.1.11). Catalysed by 6-phosphofructokinase 1: pfkA (BMWSH_1235).
D-Tagatose 6-phosphate <=> D-Tagatose 1,6-bisphosphate. CTP + D-Tagatose 6-phosphate <=> CDP + D-Tagatose 1,6-bisphosphate (R03237, EC 2.7.1.11). Catalysed by 6-phosphofructokinase 1: pfkA.
D-Tagatose 6-phosphate <=> D-Tagatose 1,6-bisphosphate. UTP + D-Tagatose 6-phosphate <=> UDP + D-Tagatose 1,6-bisphosphate (R03238, EC 2.7.1.11). Catalysed by 6-phosphofructokinase 1: pfkA.
D-Tagatose 6-phosphate <=> D-Tagatose 1,6-bisphosphate. ITP + D-Tagatose 6-phosphate <=> IDP + D-Tagatose 1,6-bisphosphate (R03239, EC 2.7.1.11). Catalysed by 6-phosphofructokinase 1: pfkA.
Lactose => alpha-D-Glucose + D-Galactose. Lactose + H2O <=> alpha-D-Glucose + D-Galactose (R01678, EC 3.2.1.23). Catalysed by beta-galactosidase: BMWSH_3075.
alpha-D-Glucose <=> alpha-D-Glucose 6-phosphate. ATP + alpha-D-Glucose <=> ADP + alpha-D-Glucose 6-phosphate (R01786, EC 2.7.1.2). Catalysed by glucokinase: glcK (BMWSH_0734).
Galactan => D-Galactose. Galactan + H2O <=> D-Galactose + Galactan (R01105, EC 3.2.1.23). Catalysed by beta-galactosidase: BMWSH_3075; beta-galactosidase: lacZ (BMWSH_3355).
alpha-D-Galactosyl-(1->3)-1D-myo-inositol <=> D-Galactose + myo-Inositol. alpha-D-Galactosyl-(1->3)-1D-myo-inositol + H2O <=> myo-Inositol + D-Galactose (R01194, EC 3.2.1.22). Catalysed by alpha-galactosidase: melA (BMWSH_2447); alpha-galactosidase: galA (BMWSH_4786).
Raffinose => Sucrose. Raffinose + H2O <=> D-Galactose + Sucrose (R01103, EC 3.2.1.22). Catalysed by alpha-galactosidase: melA; alpha-galactosidase: galA.
Sucrose => D-Glucose + D-Fructose. Sucrose + H2O <=> D-Fructose + D-Glucose (R00801, EC 3.2.1.20, 3.2.1.26). Catalysed by alpha-glucosidase: BMWSH_3792, BMWSH_1764; beta-fructofuranosidase: scrB (BMWSH_1363), fruA (BMWSH_3642).
Raffinose => Melibiose. Raffinose + H2O <=> Melibiose + D-Fructose (R02410, EC 3.2.1.26). Catalysed by beta-fructofuranosidase: scrB, fruA.
Melibiose => D-Galactose + D-Glucose. Melibiose + H2O <=> D-Galactose + D-Glucose (R01101, EC 3.2.1.22). Catalysed by alpha-galactosidase: melA; alpha-galactosidase: galA.
Stachyose => D-Galactose + Raffinose. Stachyose + H2O <=> Raffinose + D-Galactose (R03634, EC 3.2.1.22). Catalysed by alpha-galactosidase: melA; alpha-galactosidase: galA.
Stachyose => D-Gal alpha 1->6D-Gal alpha 1->6D-Glucose. Stachyose + H2O <=> D-Gal alpha 1->6D-Gal alpha 1->6D-Glucose + D-Fructose (R03635, EC 3.2.1.26). Catalysed by beta-fructofuranosidase: scrB, fruA.
D-Gal alpha 1->6D-Gal alpha 1->6D-Glucose => Melibiose + D-Galactose. D-Gal alpha 1->6D-Gal alpha 1->6D-Glucose + H2O <=> D-Galactose + Melibiose (R05549, EC 3.2.1.22). Catalysed by alpha-galactosidase: melA; alpha-galactosidase: galA.
D-Glucose 1-phosphate <=> UDP-glucose. UTP + D-Glucose 1-phosphate <=> Diphosphate + UDP-glucose (R00289, EC 2.7.7.9). Catalysed by UTP--glucose-1-phosphate uridylyltransferase: galU (BMWSH_0148), BMWSH_3719, yngB (BMWSH_3139).
D-Glucose 1-phosphate <=> alpha-D-Glucose 6-phosphate (R00959, EC 5.4.2.2). Catalysed by phosphoglucomutase: BMWSH_4109, yhxB (BMWSH_4698).
3-beta-D-Galactosyl-sn-glycerol <=> Glycerol + D-Galactose. 3-beta-D-Galactosyl-sn-glycerol + H2O <=> D-Galactose + Glycerol (R01104, EC 3.2.1.22). Catalysed by alpha-galactosidase: melA; alpha-galactosidase: galA.
Epimelibiose <=> D-Mannose + D-Galactose. Epimelibiose + H2O <=> D-Mannose + D-Galactose (R01329, EC 3.2.1.22). Catalysed by alpha-galactosidase: melA; alpha-galactosidase: galA.
Melibiitol <=> D-Sorbitol + D-Galactose. Melibiitol + H2O <=> D-Sorbitol + D-Galactose (R02926, EC 3.2.1.22). Catalysed by alpha-galactosidase: melA; alpha-galactosidase: galA.

Name of this pathway: Galactose metabolism - Bacillus megaterium WSH-002
KEGG pathway bmh00052
Class: Metabolism > Carbohydrate metabolism

## Modules complete in this genome
Galactose degradation, Leloir pathway, galactose => alpha-D-glucose-1P (M00632)
UDP-Gal biosynthesis, Gal => UDP-Gal (M00554)
